One subsystem of AGORA2 Escherichia coli PA2, a genome-scale metabolic model of Escherichia coli PA2, version 2.01: 29 reactions and 28 genes.

- 2 isobutyryl-CoA(4-) + O2 => 2 2-Methylprop-2-enoyl-CoA + 2 H2O in the cytosol. acyl-CoA dehydrogenase (Isobutiryl-CoA) (EC 1.3.8.1), encoded by ECPA2_RS22215.
- (R)-2,3-Dihydroxy-3-methylbutanoate => 3-methyl-2-oxobutanoate + H2O in the cytosol. dihydroxy-acid dehydratase (2,3-dihydroxy-3-methylbutanoate) (EC 4.2.1.9), encoded by 1005487.3.4600.peg.
- 3-Carboxy-3-hydroxy-4-methylpentanoate + CoA + H+ <=> 3-methyl-2-oxobutanoate + Acetyl-CoA + H2O in the cytosol. 3-methyl-2-oxobutanoate synthase (EC 2.3.3.13, 4.1.3.12), encoded by 1005487.3.206.peg.
- 2-Oxoglutarate + L-valine <=> 3-methyl-2-oxobutanoate + L-glutamate in the cytosol. Valine Transaminase (EC 2.6.1.42, 2.6.1.6), encoded by 1005487.3.4599_18.peg.
- Pyruvate + L-valine <=> 3-methyl-2-oxobutanoate + L-alanine in the cytosol. Valine-pyruvate aminotransferase, reversible (EC 2.6.1.66), encoded by 1005487.3.5275.peg.
- 2-Oxoglutarate + L-isoleucine <=> 3-methyl-2-oxopentanoate + L-glutamate in the cytosol. Isoleucine Transaminase (EC 2.6.1.42), encoded by 1005487.3.4599_18.peg.
- 3-methyl-2-oxopentanoate + CoA + NAD+ => 2-methylbutanoyl-CoA(4-) + CO2 + NADH in the cytosol. 2-oxoisovalerate dehydrogenase (acylating; 3-methyl-2-oxopentanoate) (EC 1.2.1.25), no gene assigned.
- 2 2-methylbutanoyl-CoA(4-) + O2 => 2 2-methylcrotonoyl-CoA(4-) + 2 H2O in the cytosol. (S)-2-methylbutanoyl-CoA:oxygen 2,3-oxidoreductase (EC 1.3.8.1), encoded by ECPA2_RS22215.
- 2-Oxoglutarate + L-leucine <=> 4-methyl-2-oxopentanoate + L-glutamate in the cytosol. Leucine Transaminase (EC 2.6.1.42, 2.6.1.6, 2.6.1.67), encoded by 1005487.3.4599_18.peg.
- 4-methyl-2-oxopentanoate + CoA + NAD+ <=> CO2 + Isovaleryl-CoA + NADH in the cytosol. 2-oxoisovalerate dehydrogenase (acylating; 4-methyl-2-oxopentaoate) (EC 1.2.1.25), no gene assigned.
- 3-hydroxy-2-methylpropanoate + NAD+ => 2-methyl-3-oxopropanoate + H+ + NADH in the cytosol. 3 hydroxyisobutyrate dehydrogenase (EC 1.1.1.31), encoded by ECPA2_RS10145 or ECPA2_RS02870.
- D-erythro-3-Methylmalate + NAD+ => 2-Oxobutanoate + CO2 + NADH in the cytosol. (2R,3S)-3-methylmalate:NAD+ oxidoreductase, encoded by 1005487.3.205.peg.
- 2-Oxobutanoate + Hydroxy ethyl Thiamin diphosphate <=> (S)-2-Aceto-2-hydroxybutanoate + Thiamine diphosphate in the cytosol. (S)-2-Aceto-2-hydroxybutanoate pyruvate-lyase (carboxylating) (EC 2.2.1.6), encoded by 1005487.3.210_6.peg or 1005487.3.211_7.peg or 1005487.3.4505_7.peg or 1005487.3.4506_6.peg or 1005487.3.4597_6.peg or 1005487.3.4598_7.peg.
- (S)-2-Aceto-2-hydroxybutanoate <=> (R)-3-Hydroxy-3-methyl-2-oxopentanoate in the cytosol. (S)-2-Aceto-2-hydroxybutanoate isomerase (EC 1.1.1.86, 5.4.99.3), encoded by ECPA2_RS03225.
- (R)-2,3-Dihydroxy-3-methylpentanoate + NADP+ <=> (R)-3-Hydroxy-3-methyl-2-oxopentanoate + H+ + NADPH in the cytosol. (R)-2,3-Dihydroxy-3-methylpentanoate:NADP+ oxidoreductase (EC 1.1.1.86), encoded by ECPA2_RS03225.
- (S)-2-Aceto-2-hydroxybutanoate + H+ + NADPH <=> (R)-2,3-Dihydroxy-3-methylpentanoate + NADP+ in the cytosol. ketol-acid reductoisomerase (2-Acetolactate) (EC 1.1.1.86), encoded by 1005487.3.4603.peg.
- (R)-2,3-Dihydroxy-3-methylpentanoate => 3-methyl-2-oxopentanoate + H2O in the cytosol. Dihydroxy-acid dehydratase (2,3-dihydroxy-3-methylpentanoate) (EC 4.2.1.9), encoded by 1005487.3.4600.peg.
- H+ + Pyruvate + Thiamine diphosphate => CO2 + Hydroxy ethyl Thiamin diphosphate in the cytosol. pyruvatethiamin diphosphate acetaldehydetransferase (EC 2.2.1.6), encoded by ((ECPA2_RS03695 or ECPA2_RS23075 or ECPA2_RS03250) and (ECPA2_RS03255 or ECPA2_RS03690 or ECPA2_RS23080)) or ECPA2_RS22915.
- (S)-2-Acetolactate + Thiamine diphosphate <=> Hydroxy ethyl Thiamin diphosphate + Pyruvate in the cytosol. 2-Acetolactate pyruvate-lyase (carboxylating) (EC 2.2.1.6), encoded by 1005487.3.210_6.peg or 1005487.3.211_7.peg or 1005487.3.4505_7.peg or 1005487.3.4506_6.peg or 1005487.3.4597_6.peg or 1005487.3.4598_7.peg.
- S-Acetyldihydrolipoamide + Thiamine diphosphate => Hydroxy ethyl Thiamin diphosphate + lipoamide in the cytosol. Lipoamide synthase (EC 1.2.4.1), encoded by ECPA2_RS22915.
- 3-Carboxy-2-hydroxy-4-methylpentanoate + NAD+ <=> 3-Carboxy-4-methyl-2-oxopentanoate + H+ + NADH in the cytosol. 3-isopropylmalate dehydrogenase (EC 1.1.1.85), encoded by 1005487.3.205.peg.
- 3-Carboxy-4-methyl-2-oxopentanoate + H+ => 4-methyl-2-oxopentanoate + CO2 in the cytosol. 2-Oxo-4-methyl-3-carboxypentanoate decarboxylation (EC 1.1.1.85), no gene assigned.
- 3-Carboxy-2-hydroxy-4-methylpentanoate <=> 2-Isopropylmaleate + H2O in the cytosol. 3-isopropylmalate dehydratase (EC 4.2.1.33), encoded by 1005487.3.203_16.peg or 1005487.3.204_15.peg.
- 2-Isopropylmaleate + H2O <=> 3-Carboxy-3-hydroxy-4-methylpentanoate in the cytosol. 2-isopropylmalate hydratase (EC 4.2.1.33), encoded by 1005487.3.203_16.peg or 1005487.3.204_15.peg.
- (R)-2,3-Dihydroxy-3-methylbutanoate + NADP+ <=> (S)-2-Acetolactate + H+ + NADPH in the cytosol. ketol-acid reductoisomerase (2,3-dihydroxy-3-methylbutanoate) (EC 1.1.1.86), encoded by 1005487.3.4603.peg.
- (S)-2-Acetolactate <=> 2-Oxo-3-hydroxyisovalerate in the cytosol. (S)-2-Acetolactate isomerase (EC 5.4.99.3, 1.1.1.86), encoded by 1005487.3.4603.peg.
- (R)-2,3-Dihydroxy-3-methylbutanoate + NADP+ <=> 2-Oxo-3-hydroxyisovalerate + H+ + NADPH in the cytosol. ketol-acid reductoisomerase (2,3-dihydroxy-3-methylbutanoate) (EC 1.1.1.86), encoded by 1005487.3.4603.peg.
- 2-methylacetoacetyl-CoA(4-) + CoA => Acetyl-CoA + Propanoyl-CoA in the cytosol. 2-Methylacetyl-CoA thiolase (EC 2.3.1.16), encoded by ECPA2_RS02875 or ECPA2_RS10140.
- H+ + (S)-methylmalonyl-CoA(5-) => CO2 + Propanoyl-CoA in the cytosol. Methylmalonyl Coenzyme A Decarboxylase (EC 4.1.1.9), encoded by ECPA2_RS07220.

Genes: ECPA2_RS03225, 1005487.3.206.peg, 1005487.3.210_6.peg, 1005487.3.211_7.peg, 1005487.3.4505_7.peg, 1005487.3.4506_6.peg, 1005487.3.4597_6.peg, 1005487.3.4598_7.peg, ECPA2_RS03695, ECPA2_RS23075, ECPA2_RS03250, ECPA2_RS03255, ECPA2_RS03690, ECPA2_RS23080, ECPA2_RS22915, ECPA2_RS22215, 1005487.3.4603.peg, 1005487.3.4600.peg, ECPA2_RS10145, ECPA2_RS02870, 1005487.3.4599_18.peg, 1005487.3.205.peg, 1005487.3.203_16.peg, 1005487.3.204_15.peg, ECPA2_RS02875, ECPA2_RS10140, ECPA2_RS07220, 1005487.3.5275.peg

Subsystem: Valine, leucine, and isoleucine metabolism